Path2Models BMID000000141593: Steroid degradation
Organism: Borrelia duttonii (strain Ly)
6 reactions.
The model assigns no subsystems; reactions are grouped by the KEGG pathway of their KEGG reaction, so a group may be only a fragment of its pathway. Arrows are two-way because the pipeline did not curate directions.

reaction | equation | compartment | EC | gene rule | PMID
MNXR61251_i: 4,5:9,10-diseco-3-hydroxy-5,9,17-trioxoandrosta-1(10),2-diene-4-oate hydrolase ( (2Z,4Z)-2-hydroxyhexa-2,4-dienoate-forming) | H2O + 3-Hydroxy-5,9,17-trioxo-4,5:9,10-disecoandrosta-1(10),2-dien-4-oate <-> H(+) + 2-Hydroxy-cis-hex-2,4-dienoate + 9,17-dioxo-1,2,3,4,10,19-hexanorandrostan-5-oate | intracellular | 3.7.1.17 | - | -
MNXR56775_i: 3,4-Dihydroxy-9,10-secoandrosta-1,3,5(10)-triene-9,17-dione:oxygen 4,5-oxidoreductase (decyclizing) | H(+) + 3-Hydroxy-5,9,17-trioxo-4,5:9,10-disecoandrosta-1(10),2-dien-4-oate <-> 3,4-dihydroxy-9,10-secoandrosta-1,3,5(10)-triene-9,17-dione + dioxygen | intracellular | 1.13.11.25 | - | -
MNXR61233_i: 3-hydroxy-9,10-secoandrosta-1,3,5(10)-triene-9,17-dione,FMNH2:oxygen oxidoreductase | H(+) + H2O + 3,4-dihydroxy-9,10-secoandrosta-1,3,5(10)-triene-9,17-dione + flavin mononucleotide <-> FMNH2 + dioxygen + 3-hydroxy-9,10-secoandrosta-1,3,5(10)-triene-9,17-dione | intracellular | 1.14.14.12 | - | -
MNXR19078_i: R09885 | 3-hydroxy-9,10-secoandrosta-1,3,5(10)-triene-9,17-dione <-> 9alpha-hydroxyandrosta-1,4-diene-3,17-dione | intracellular | - | - | -
MNXR19062_i: androsta-1,4-diene-3,17-dione,NADH:oxygen oxidoreductase (9alpha-hydroxylating) | H2O + 9alpha-hydroxyandrosta-1,4-diene-3,17-dione + NAD(+) <-> H(+) + NADH(2-) + androsta-1,4-diene-3,17-dione + dioxygen | intracellular | 1.14.13.142 | - | -
MNXR58216_i: androstenedione:acceptor Delta1-oxidoreductase | androstenedione + an oxidized electron acceptor <-> AH2 + androsta-1,4-diene-3,17-dione | intracellular | 1.3.99.4 | - | -